Methane metabolism in Intestinimonas butyriciproducens
Subsystem of 1297617.0 (lanl/friendlyNets), a genome-scale metabolic model of Intestinimonas butyriciproducens. It holds 4 reactions and 4 genes.
The model file names no subsystems; reactions are grouped by the subsystem or pathway that their identifiers have in BiGG, VMH, KEGG or MetaCyc, so a group may be only a fragment of its pathway.

- Formaldehyde + GSH ⇌ S-(Hydroxymethyl)glutathione in the cytosol. S-(hydroxymethyl)glutathione synthase (EC 4.4.1.22), no gene assigned.
- D-fructose-6-phosphate + ATP → D-fructose-1,6-bisphosphate + ADP + H+ in the cytosol. ATP:D-fructose-6-phosphate 1-phosphotransferase (EC 2.7.1.11), encoded by pfkA or SRB521_RS06905.
- H2O + D-fructose-1,6-bisphosphate → Phosphate + D-fructose-6-phosphate in the cytosol. D-Fructose-1,6-bisphosphate 1-phosphohydrolase (EC 3.1.3.11), encoded by SRB521_RS09720.
- D-fructose-1,6-bisphosphate ⇌ Glycerone-phosphate + Glyceraldehyde3-phosphate in the cytosol. D-fructose-1,6-bisphosphate D-glyceraldehyde-3-phosphate-lyase (glycerone-phosphate-forming) (EC 4.1.2.13), encoded by fba.

Genes: pfkA, SRB521_RS06905, SRB521_RS09720, fba